One subsystem of AGORA2 Acinetobacter baumannii AB5256, a genome-scale metabolic model of Acinetobacter baumannii AB5256, version 2.01: 5 reactions and 4 genes.

1. L-Arabinonate hydro-lyase, EC 4.2.1.25
   L-Arabinonate <-> 2-Dehydro-3-deoxy-L-pentonate + Water  (cytosol)
   Genes: H022_RS0110460

2. galactarate dehydratase, EC 4.2.1.42
   D-Galactarate -> 5-Dehydro-4-deoxy-D-glucarate + Water  (cytosol)
   Genes: H022_RS0109665

3. 5-Dehydro-4-deoxy-D-glucarate hydro-lyase (decarboxylating), irreversible
   5-Dehydro-4-deoxy-D-glucarate + proton -> 2,5-Dioxopentanoate + Carbon dioxide + Water  (cytosol)
   Genes: H022_RS0109680

4. glucarate dehydratase, EC 4.2.1.40
   D-glucarate(2-) -> 5-Dehydro-4-deoxy-D-glucarate + Water  (cytosol)
   Genes: H022_RS0109675

5. D-glucarate hydro-lyase, EC 4.2.1.40
   D-glucarate(2-) -> 2-Dehydro-3-deoxy-D-glucarate + Water  (cytosol)
   Genes: H022_RS0109675

Subsystem: Ascorbate and aldarate metabolism